Flagellar assembly - Clostridium botulinum H04402 065
KEGG pathway cbj02040
Organism: Clostridium botulinum H04402 065 (Prokaryotes > Bacteria > Clostridia > Clostridium)
Genes are placed on KEGG's reference pathway by orthology. The organism may not use every step.
Class: Cellular Processes > Cell motility

## Genes
* H04402_02759: flagellar hook-basal body complex protein FliE [K02408]
* H04402_02758: flagellar M-ring protein FliF [K02409]
* H04402_02757: flagellar motor switch protein FliG [K02410]
* H04402_02756: flagellar assembly protein FliH [K02411]
* H04402_02754: flagellum-specific ATP synthase FliI [K02412; EC 7.4.2.8]
* H04402_02753: flagellar protein FliJ [K02413]
* H04402_02752: flagellar hook-length control protein FliK [K02414]
* H04402_02745: flagellar biosynthesis protein FliL [K02415]
* H04402_02823: flagellar motor switch protein FliM [K02416]
* H04402_02822: flagellar motor switch protein FliN [K02417]
* H04402_02744: flagellar biosynthesis protein FliZ [K02418]
* H04402_02743: flagellar biosynthesis protein FliP [K02419]
* H04402_02742: flagellar biosynthesis protein FliQ [K02420]
* H04402_02740: flagellar biosynthesis protein FlhA [K02400]
* H04402_02741: flagellar biosynthesis protein FlhB [K13820]
* H04402_02762: flagellar basal-body rod protein FlgB [K02387]
* H04402_02760: flagellar basal-body rod protein FlgC [K02388]
* H04402_02761: flagellar basal-body rod protein FlgC [K02388]
* H04402_02751: flagellar basal-body rod modification protein FlgD [K02389]
* H04402_02749: flagellar hook protein FlgE [K02390]
* H04402_02733: flagellar basal-body rod protein FlgF [K02391]
* H04402_02732: flagellar basal-body rod protein FlgG [K02392]
* H04402_02819: flagellar hook-associated protein FlgK [K02396]
* H04402_02818: flagellar hook-associated protein FlgL [K02397]
* H04402_00235: flagellin protein FlaA [K02406]
* H04402_00858: hypothetical protein [K02406]
* H04402_02763: flagellar biosynthesis protein FliC [K02406]
* H04402_02791: flagellin protein FlaA [K02406]
* H04402_02810: flagellin protein FlaA [K02406]
* H04402_02812: flagellar hook-associated protein FliD [K02407]
* H04402_02813: flagellar biosynthesis protein FliS [K02422]
* H04402_02811: hypothetical protein [K02423]
* H04402_02239: flagellar motor rotation protein MotA [K02556]
* H04402_02747: flagellar motor rotation protein MotA [K02556]
* H04402_02238: flagellar motor rotation protein MotB [K02557]
* H04402_02746: flagellar motor rotation protein MotB [K02557]
* H04402_02821: negative regulator of flagellin synthesis [K02398]
* H04402_03024: RNA polymerase sigma factor RpoD [K03086]
* H04402_00213: RNA polymerase sigma-54 factor RpoN [K03092]
* H04402_02736: RNA polymerase sigma factor for flagellar operon [K02405]
